A KEGG organism pathway
Organism: Methylobacterium sp. DM1 (Prokaryotes > Bacteria > Alphaproteobacteria > Methylobacterium)
Projected from a reference pathway through KEGG orthologs, so not all of it need apply to this organism.
Only part of this genome's gene assignments is listed here.

## Genes
* pnp (C0214_22170): polyribonucleotide nucleotidyltransferase [K00962; EC 2.7.7.8]
* C0214_04145: crossover junction endodeoxyribonuclease RuvC [K01159; EC 3.1.21.10]
* C0214_21430: helicase DnaB [K02314; EC 5.6.2.3]
* C0214_21715: replicative DNA helicase [K02314; EC 5.6.2.3]
* C0214_02515: DNA primase [K02316; EC 2.7.7.101]
* C0214_13995: DNA polymerase I [K02335; EC 2.7.7.7]
* C0214_04595: DNA polymerase III subunit alpha [K02337; EC 2.7.7.7]
* C0214_00010: DNA polymerase III subunit beta [K02338; EC 2.7.7.7]
* C0214_25560: DNA polymerase III subunit chi [K02339; EC 2.7.7.7]
* C0214_09910: DNA polymerase III subunit delta [K02340; EC 2.7.7.7]
* C0214_22995: DNA polymerase III subunit delta' [K02341; EC 2.7.7.7]
* C0214_01445: DNA polymerase III [K02342; EC 2.7.7.7]
* C0214_08405: DNA polymerase III subunit epsilon [K02342; EC 2.7.7.7]
* C0214_10675: DNA polymerase III subunit gamma/tau [K02343; EC 2.7.7.7]
* C0214_01335: exonuclease SbcCD subunit D [K03547]
* C0214_26110: Holliday junction branch migration DNA helicase RuvB [K03551; EC 5.6.2.4]
* recA (C0214_14650): recombination protein RecA [K03553]
* C0214_00040: ATP-dependent RecD-like DNA helicase [K03581; EC 3.1.11.5]
* recN (C0214_16355): DNA repair protein RecN (Recombination protein N) [K03631]
* recQ (C0214_00030): DNA helicase RecQ [K03654; EC 5.6.2.4]
* C0214_01430: ATP-dependent DNA helicase [K03657; EC 5.6.2.4]
* C0214_07655: primosomal protein N' [K04066; EC 5.6.2.4]
* recJ (C0214_15465): single-stranded-DNA-specific exonuclease [K07462; EC 3.1.-.-]
* addA (C0214_24475): double-strand break repair helicase AddA [K16898; EC 5.6.2.4, 3.1.-.-]
* addB (C0214_24470): double-strand break repair protein AddB [K16899; EC 5.6.2.4, 3.1.-.-]

This pathway is Homologous recombination - Methylobacterium sp. DM1.
KEGG pathway metd03440
Class: Genetic Information Processing > Replication and repair

Homologous recombination (HR) is essential for the accurate repair of DNA double-strand breaks (DSBs), potentially lethal lesions. HR takes place in the late S-G2 phase of the cell cycle and involves the generation of a single-stranded region of DNA, followed by strand invasion, formation of a Holliday junction, DNA synthesis using the intact strand as a template, branch migration and resolution. It is investigated that RecA/Rad51 family proteins play a central role. The breast cancer susceptibility protein Brca2 and the RecQ helicase BLM (Bloom syndrome mutated) are tumor suppressors that maintain genome integrity, at least in part, through HR.
